# Cardiolipin Biosynthesis CL(i-14:0/a-17:0/i-15:0/i-19:0)[rac] (SMP0422014)

Organism: Mus musculus
Category: Metabolite Pathway / Metabolic

## Summary
Cardiolipin (CL) is an important component of the inner mitochondrial membrane where it constitutes about 20% of the total lipid composition. It is essential for the optimal function of numerous enzymes that are involved in mitochondrial energy metabolism (Wikipedia). Cardiolipin biosynthesis occurs mainly in the mitochondria, but there also exists an alternative synthesis route for CDP-diacylglycerol that takes place in the endoplasmic reticulum. This second route may supplement this pathway. All membrane-localized enzymes are coloured dark green in the image. First, dihydroxyacetone phosphate (or glycerone phosphate) from glycolysis is used by the cytosolic enzyme glycerol-3-phosphate dehydrogenase [NAD(+)] to synthesize sn-glycerol 3-phosphate. Second, the mitochondrial outer membrane enzyme glycerol-3-phosphate acyltransferase esterifies an acyl-group to the sn-1 position of sn-glycerol 3-phosphate to form 1-acyl-sn-glycerol 3-phosphate (lysophosphatidic acid or LPA). Third, the enzyme 1-acyl-sn-glycerol-3-phosphate acyltransferase converts LPA into phosphatidic acid (PA or 1,2-diacyl-sn-glycerol 3-phosphate) by esterifying an acyl-group to the sn-2 position of the glycerol backbone. PA is then transferred to the inner mitochondrial membrane to continue cardiolipin synthesis. Fourth, magnesium-dependent phosphatidate cytidylyltransferase catalyzes the conversion of PA into CDP-diacylglycerol. Fifth, CDP-diacylglycerol--glycerol-3-phosphate 3-phosphatidyltransferase synthesizes phosphatidylglycerophosphate (PGP). Sixth, phosphatidylglycerophosphatase and protein-tyrosine phosphatase dephosphorylates PGP to form phosphatidylglycerol (PG). Last, cardiolipin synthase catalyzes the synthesis of cardiolipin by transferring a phosphatidyl group from a second CDP-diacylglycerol to PG. It requires a divalent metal cation cofactor.

## References
PMID 3027100, PMID 3755721, PMID 3015943, PMID 1721057, PMID 16682971, PMID 16141072